Cell Envelope Biosynthesis, Cellulose Metabolism in an organism or community that the file does not name
Subsystem of 17522 (SBRG/Pseudomonas_putida_GEMs), a genome-scale metabolic model of an organism or community that the file does not name. It holds 3 reactions and 4 genes.
The model file names no subsystems; reactions are grouped by the subsystem or pathway that their identifiers have in BiGG, VMH, KEGG or MetaCyc, so a group may be only a fragment of its pathway.

reaction | equation | compartment | EC | gene rule | PMID
cellulose synthase UDP forming | H2O [cytosol] + 4 UDPglucose [cytosol] -> Cellulose (n=4 repeating units) [compartment p] + 4 H+ [cytosol] + 4 UDP [cytosol] | several | 2.4.1.12 | 12633_02138 or 12633_02140 | -
Endo 1 4 D glucanase cellolose | Cellulose (n=4 repeating units) + H2O -> 2 Cellobiose | compartment p | 3.2.1.4 | bcsZ | -
beta glucosidase periplasmic | Cellobiose + H2O -> 2 D-Glucose | compartment p | 3.2.1.21 | PP_1403 | -